One subsystem of Plasmodium falciparum 3D7_GCF_000002765.6.seed (wupeng1998/PEAR), a genome-scale metabolic model of Plasmodium falciparum 3D7: 3 reactions.
The model file names no subsystems; reactions are grouped by the subsystem or pathway that their identifiers have in BiGG, VMH, KEGG or MetaCyc, so a group may be only a fragment of its pathway.

1. GTP cyclohydrolase IV, EC 3.5.4.39
   H2O + GTP -> PPi + Formate + 2 H+ + (4R)-4-[(S)-(2-amino-4-oxo-3,4,7,8-tetrahydropteridin-6-yl)(hydroxy)methyl]-1,3,2-dioxaphospholan-2-olate 2-oxide  (cytosol)

2. 7,8-dihydroneopterin 2',3'-cyclic phosphate 2'-phosphodiesterase
   (4R)-4-[(S)-(2-amino-4-oxo-3,4,7,8-tetrahydropteridin-6-yl)(hydroxy)methyl]-1,3,2-dioxaphospholan-2-olate 2-oxide + H2O -> (1S,2R)-1-(2-amino-4-oxo-3,4,7,8-tetrahydropteridin-6-yl)-1,3-dihydroxypropan-2-yl phosphate + H+  (cytosol)

3. RXN-12358, EC 3.6.1.-
   H2O + (1S,2R)-1-(2-amino-4-oxo-3,4,7,8-tetrahydropteridin-6-yl)-1,3-dihydroxypropan-2-yl phosphate -> Phosphate + Dihydroneopterin  (cytosol)

Subsystem: 6-hydroxymethyl-dihydropterin diphosphate biosynthesis II (Methanocaldococcus)